stigma estolide biosynthesis in an organism or community that the file does not name
Subsystem of L_lactis_NZ9000 (DriesClose/Validation-PaRMMoSaHN), a genome-scale metabolic model of an organism or community that the file does not name. It holds 17 reactions and 1 gene.

1. Acyl-CoA:2-acyl-sn-glycerol-3-phosphate O-acyltransferase (rxn06141_c0), EC 2.3.1.51
   Acyl-CoA + 2-Acyl-sn-glycerol 3-phosphate => H+ + CoA + 1,2-diacyl-sn-glycerol 3-phosphate  (cytosol)
   Genes: KDHFCO_00630

2. 1-tetradecanoyl-sn-glycerol 3-phosphate O-acyltransferase (n-C12:0) (rxn08083_c0), EC 2.3.1.51
   H+ + Dodecanoyl-ACP + 1-dodecanoyl-sn-glycerol 3-phosphate => ACP + 1,2-didodecanoyl-sn-glycerol 3-phosphate  (cytosol)
   Genes: KDHFCO_00630

3. 1-tetradecanoyl-sn-glycerol 3-phosphate O-acyltransferase (n-C14:0) (rxn08084_c0), EC 2.3.1.51
   H+ + Myristoyl-ACP + 1-tetradecanoyl-sn-glycerol 3-phosphate <=> ACP + 1,2-ditetradecanoyl-sn-glycerol 3-phosphate  (cytosol)
   Genes: KDHFCO_00630

4. 1-tetradec-7-enoyl-sn-glycerol 3-phosphate O-acyltransferase (n-C14:1) (rxn08085_c0), EC 2.3.1.51
   Tetradecenoyl-ACP + 1-tetradec-7-enoyl-sn-glycerol 3-phosphate => ACP + 1,2-ditetradec-7-enoyl-sn-glycerol 3-phosphate  (cytosol)
   Genes: KDHFCO_00630

5. 1-hexadecanoyl-sn-glycerol 3-phosphate O-acyltransferase (n-C16:0) (rxn08086_c0), EC 2.3.1.51
   Palmitoyl-ACP + 1-hexadecanoyl-sn-glycerol 3-phosphate => ACP + 1,2-dihexadecanoyl-sn-glycerol 3-phosphate  (cytosol)
   Genes: KDHFCO_00630

6. 1-hexadec-7-enoyl-sn-glycerol 3-phosphate O-acyltransferase (n-C16:1) (rxn08087_c0), EC 2.3.1.51
   Hexadecenoyl-ACP + 1-hexadec-9-enoyl-sn-glycerol 3-phosphate => ACP + 1,2-dihexadec-9-enoyl-sn-glycerol 3-phosphate  (cytosol)
   Genes: KDHFCO_00630

7. 1-octadecanoyl-sn-glycerol 3-phosphate O-acyltransferase (n-C18:0) (rxn08088_c0), EC 2.3.1.51
   H+ + Octadecanoyl-ACP + 1-octadecanoyl-sn-glycerol 3-phosphate => ACP + 1,2-dioctadecanoyl-sn-glycerol 3-phosphate  (cytosol)
   Genes: KDHFCO_00630

8. 1-octadec-7-enoyl-sn-glycerol 3-phosphate O-acyltransferase (n-C18:1) (rxn08089_c0), EC 2.3.1.51
   Octadecenoyl-ACP + 1-octadec-11-enoyl-sn-glycerol 3-phosphate => ACP + 1,2-dioctadec-11-enoyl-sn-glycerol 3-phosphate  (cytosol)
   Genes: KDHFCO_00630

9. palmitoyl-1-acylglycerol-3-phosphate O-acyltransferase (rxn10211_c0), EC 2.3.1.51
   Palmitoyl-CoA + 1-hexadecanoyl-sn-glycerol 3-phosphate => CoA + 1,2-dihexadecanoyl-sn-glycerol 3-phosphate  (cytosol)
   Genes: KDHFCO_00630

10. myristoyl-1-acylglycerol-3-phosphate O-acyltransferase (rxn10212_c0), EC 2.3.1.51
   H+ + Myristoyl-CoA + 1-tetradecanoyl-sn-glycerol 3-phosphate => CoA + 1,2-ditetradecanoyl-sn-glycerol 3-phosphate  (cytosol)
   Genes: KDHFCO_00630

11. stearoyl-1-acylglycerol-3-phosphate O-acyltransferase (rxn10213_c0), EC 2.3.1.51
   H+ + strcoa + 1-octadecanoyl-sn-glycerol 3-phosphate => CoA + 1,2-dioctadecanoyl-sn-glycerol 3-phosphate  (cytosol)
   Genes: KDHFCO_00630

12. isoheptadecanoyl-1-acylglycerol-3-phosphate O-acyltransferase (rxn10214_c0), EC 2.3.1.51
   fa11coa + 1-isoheptadecanoyl-sn-glycerol 3-phosphate => H+ + CoA + 1,2-diisoheptadecanoyl-sn-glycerol 3-phosphate  (cytosol)
   Genes: KDHFCO_00630

13. anteisoheptadecanoyl-1-acylglycerol-3-phosphate O-acyltransferase (rxn10215_c0), EC 2.3.1.51
   fa12coa + 1-anteisoheptadecanoyl-sn-glycerol 3-phosphate => H+ + CoA + 1,2-dianteisoheptadecanoyl-sn-glycerol 3-phosphate  (cytosol)
   Genes: KDHFCO_00630

14. isotetradecanoyl-1-acylglycerol-3-phosphate O-acyltransferase (rxn10216_c0), EC 2.3.1.51
   fa1coa + 1-isotetradecanoyl-sn-glycerol 3-phosphate => H+ + CoA + 1,2-diisotetradecanoyl-sn-glycerol 3-phosphate  (cytosol)
   Genes: KDHFCO_00630

15. isopentadecanoyl-1-acylglycerol-3-phosphate O-acyltransferase (rxn10217_c0), EC 2.3.1.51
   fa3coa + 1-isopentadecanoyl-sn-glycerol 3-phosphate => H+ + CoA + 1,2-diisopentadecanoyl-sn-glycerol 3-phosphate  (cytosol)
   Genes: KDHFCO_00630

16. anteisopentadecanoyl-1-acylglycerol-3-phosphate O-acyltransferase (rxn10218_c0), EC 2.3.1.51
   fa4coa + 1-anteisopentadecanoyl-sn-glycerol 3-phosphate => H+ + CoA + 1,2-dianteisopentadecanoyl-sn-glycerol 3-phosphate  (cytosol)
   Genes: KDHFCO_00630

17. isohexadecanoyl-1-acylglycerol-3-phosphate O-acyltransferase (rxn10219_c0), EC 2.3.1.51
   fa6coa + 1-isohexadecanoyl-sn-glycerol 3-phosphate => H+ + CoA + 1,2-diisohexadecanoyl-sn-glycerol 3-phosphate  (cytosol)
   Genes: KDHFCO_00630